One subsystem of . (ModelSEED/MicrobiomeNotebooks), a genome-scale metabolic model of Slackia heliotrinireducens DSM 20476: 3 reactions and 3 genes.
The model file names no subsystems; reactions are grouped by the subsystem or pathway that their identifiers have in BiGG, VMH, KEGG or MetaCyc, so a group may be only a fragment of its pathway.

reaction | equation | compartment | EC | gene rule | PMID
UDP-N-acetylmuramate:L-alanine ligase (ADP-forming) | ATP + L-Alanine + UDP-MurNAc => ADP + Phosphate + H+ + UDP-N-acetylmuramoyl-L-alanine | cytosol | 6.3.2.8 | LHPBBO_07435 | -
UDP-N-acetylmuramoyl-L-alanine:D-glutamate ligase(ADP-forming) | ATP + D-Glutamate + UDP-N-acetylmuramoyl-L-alanine => ADP + Phosphate + H+ + UDP-N-acetylmuramoyl-L-alanyl-D-glutamate | cytosol | 6.3.2.9 | LHPBBO_07450 | -
glutamate racemase | L-Glutamate <=> D-Glutamate | cytosol | 5.1.1.3 | LHPBBO_07305 | -

Genes: LHPBBO_07435, LHPBBO_07450, LHPBBO_07305

Subsystem: D-Glutamine and D-glutamate metabolism